One subsystem of AGORA2 Staphylococcus aureus A8115, a genome-scale metabolic model of Staphylococcus aureus A8115, version 2.01: 10 reactions and 8 genes.

1. NAD Kinase, EC 2.7.1.23
   ATP + Nicotinamide adenine dinucleotide => ADP + proton + Nicotinamide adenine dinucleotide phosphate  (cytosol)
   Genes: SAJG_RS05965

2. NAD kinase (dTTP), EC 2.7.1.23
   dTTP + Nicotinamide adenine dinucleotide => dTDP + proton + Nicotinamide adenine dinucleotide phosphate  (cytosol)
   Genes: SAJG_RS05965

3. Purine-Nucleoside Phosphorylase, EC 2.4.2.-, 2.4.2.1
   hydrogenphosphate + N-Ribosylnicotinamide <=> proton + Nicotinamide + alpha-D-Ribose 1-phosphate  (cytosol)
   Genes: SAJG_RS12745 or SAJG_RS07330

4. nicotinamidase, EC 3.5.1.19
   Water + Nicotinamide => Nicotinate + Ammonium  (cytosol)
   Genes: SAJG_RS10785

5. NAPRTase, EC 2.4.2.11
   proton + Nicotinate + 5-Phospho-alpha-D-ribose 1-diphosphate => Nicotinate D-ribonucleotide + Diphosphate  (cytosol)
   Genes: SAJG_RS10760

6. Nicotinate-Nucleotide Adenylyltransferase, EC 2.7.7.1, 2.7.7.18
   ATP + proton + Nicotinate D-ribonucleotide => Deamino-NAD+ + Diphosphate  (cytosol)
   Genes: 553573.3.1426_4.peg

7. NAD synthase (nh3), EC 6.3.1.5, 6.3.5.1
   ATP + Deamino-NAD+ + Ammonium => AMP + proton + Nicotinamide adenine dinucleotide + Diphosphate  (cytosol)
   Genes: 553573.3.1268.peg

8. Nicotinate-nucleotide dimethylbenzimidazole phosphoribosyltransferase, EC 2.4.2.21
   5,6-Dimethylbenzimidazole + Nicotinate D-ribonucleotide => N1-(5-Phospho-alpha-D-ribosyl)-5,6-dimethylbenzimidazole + proton + Nicotinate  (cytosol)

9. nucleotide phosphatase, EC 2.4.2.1
   proton + Nicotinate + alpha-D-Ribose 1-phosphate <=> Nicotinate D-ribonucleoside + hydrogenphosphate  (cytosol)
   Genes: SAJG_RS12745 or SAJG_RS07330

10. Nicotinate D-Ribonucleotide Phosphohydrolase, EC 3.1.3.-, 3.1.3.5
   Water + Nicotinate D-ribonucleotide => Nicotinate D-ribonucleoside + hydrogenphosphate  (cytosol)
   Genes: SAJG_RS13010

Genes: SAJG_RS05965, 553573.3.1268.peg, SAJG_RS10760, SAJG_RS10785, 553573.3.1426_4.peg, SAJG_RS12745, SAJG_RS07330, SAJG_RS13010

Subsystem: NAD metabolism